all_models_refined (auz107/DS_Lab): Galactonic acid/Galactonate metabolism
Organism: Aspergillus niger
4 reactions.

- D-Galactose + NAD(+) <=> D-Galactono-1,4-lactone + NADH. Galactose 1-dehydrogenase, no gene assigned.
- D-Galactono-1,4-lactone + H2O <=> D-Galactonate. 1,4-Lactonase (gamma-Lactonase), no gene assigned.
- D-Galactonate <=> 2-Dehydro-3-deoxy-D-galactonate + H2O. Galactonate dehydratase, no gene assigned.
- 2-Dehydro-3-deoxy-D-galactonate <=> D-Glyceraldehyde + Pyruvate. 2-Dehydro-3-deoxy-D-galactonate aldolase, no gene assigned.